One subsystem of AGORA2 Enterococcus faecalis SF6375, a genome-scale metabolic model of Enterococcus faecalis SF6375, version 2.01: 10 reactions and 11 genes.

- cellobiose + H2O => 2 D-glucose in the cytosol. 1,4-beta-D-Glucan glucohydrolase (EC 3.2.1.21), encoded by WM1_RS11070 or WM1_RS09595 or WM1_RS09620 or WM1_RS08450.
- H2O + alpha-Methyl-D-glucoside <=> D-glucose + methanol in the cytosol. beta-glucosidase (methyl-alpha-D-glucoside) (EC 3.2.1.21), encoded by WM1_RS11070 or WM1_RS09620 or WM1_RS09595 or WM1_RS08450.
- H2O + beta-Methylglucoside <=> D-glucose + methanol in the cytosol. beta-glucosidase (EC 3.2.1.21), encoded by WM1_RS08450 or WM1_RS09620 or WM1_RS09595 or WM1_RS11070.
- Maltose + phosphate <=> beta D-Glucose 1-phosphate + D-glucose in the cytosol. Maltose phosphorylase (EC 2.4.1.8), encoded by unknown gene and WM1_RS07850.
- phosphate + Trehalose <=> beta D-Glucose 1-phosphate + D-glucose in the cytosol. alpha,alpha-Trehalose:orthophosphate beta-D-glucosyltransferase (EC 2.4.1.64), encoded by WM1_RS07850 and unknown gene.
- H2O + Sucrose 6-phosphate => D-Fructose + D-Glucose 6-phosphate in the cytosol. beta-fructofuranosidase (EC 3.2.1.26), no gene assigned.
- phosphate + alpha,alpha-Trehalose 6-phosphate <=> D-Glucose 1-phosphate + D-Glucose 6-phosphate in the cytosol. trehalose 6-phosphate:phosphate b-D-glucosyltransferase (EC 2.4.1.216), encoded by WM1_RS19060.
- H2O + Maltose => 2 D-glucose in the cytosol. Alpha-Glucosidase (EC 3.2.1.20), encoded by WM1_RS10160.
- H2O + Maltose 6-phosphate => D-Glucose 6-phosphate + D-glucose in the cytosol. maltose-6-phosphate hydrolase (EC 3.2.1.122), encoded by WM1_RS20630.
- Acetyl-CoA + Maltose <=> Acetyl-maltose + CoA in the cytosol. maltose O-acetyltransferase (EC 2.3.1.79), encoded by WM1_RS08760 or WM1_RS05765 or WM1_RS16385.

Genes: WM1_RS11070, WM1_RS09595, WM1_RS09620, WM1_RS08450, WM1_RS10160, WM1_RS20630, WM1_RS08760, WM1_RS05765, WM1_RS16385, WM1_RS07850, WM1_RS19060

Subsystem: Starch and sucrose metabolism